One subsystem of Model Exported from COBRA Toolbox (duartetorreserick/Genome-scale_metabolic_reconstruction), a genome-scale metabolic model of an organism or community that the file does not name: 3 reactions and 4 genes.
The model file names no subsystems; reactions are grouped by the subsystem or pathway that their identifiers have in BiGG, VMH, KEGG or MetaCyc, so a group may be only a fragment of its pathway.

reaction | equation | compartment | EC | gene rule | PMID
RXN-16036 | 2 H+ + oxygen + 2 a reduced ferredoxin [iron-sulfur] cluster + a [glycerolipid]-oleate → 2 H2O + a [glycerolipid]-linoleate + 2 an oxidized ferredoxin [iron-sulfur] cluster | cytosol | 1.14.19.23 | G_PHVUL.003G156600 [PHVUL.003G156600] | -
RXN-16045 | CoA + a [glycerolipid]-linoleate → linoleoyl-CoA + a glycerolipid | cytosol | 2.3.1.23 | - | -
RXN-9669 | 2 H+ + oxygen + 2 a ferrocytochrome b5 + a [glycerolipid]-oleate → 2 H2O + a [glycerolipid]-linoleate + 2 a ferricytochrome b5 | cytosol | 1.14.19.22 | G_PHVUL.007G023400 [PHVUL.007G023400] or G_PHVUL.007G259500 [PHVUL.007G259500] or G_PHVUL.001G142100 [PHVUL.001G142100] | -

Subsystem: linoleate biosynthesis I (plants)